Zymomonas_mobilis_subsp__mobilis_ATCC_10988_SEED_model (Waschina/gapseqEval): Exchange and demand reactions
Organism: Zymomonas mobilis
80 reactions.

Boundary reactions, extracellular_0, both ways: H2O; Mg; fe3; O2; CO2; hexadecenoate; NADP; Ca2+; Heme; H+; Ala-Gln; Cl-; Dephospho-CoA; dTMP; Folate; NH3; Riboflavin; TTP; L-Histidine; L-Lysine; Cu2+; L-Tryptophan; N-Acetyl-D-mannosamine; Dextrin; PPi; L-Leucine; Glycerol-3-phosphate; L-Glutamate; L-Asparagine; Mn2+; N2; CoA; Niacin; L-Threonine; Putrescine; D-Alanine; Gly-Met; Aminoethanol; Lanosterol; Menaquinone 7; 3',5'-Cyclic CMP; Deoxyguanosine; Cobinamide; L-Proline; Sulfite; dATP; Glycine; dGTP; meso-2,6-Diaminopimelate; N-Acetyl-D-glucosamine; GTP; Co2+; Zn2+; L-Tyrosine; Oxidized glutathione; L-Phenylalanine; Spermidine; L-Valine; K+; L-Arginine; D-Glutamate; Nitrite; ocdca; Pyridoxal; L-Serine; L-Isoleucine; Thiamin; S-Adenosyl-L-methionine; H2; Thymidine; CMP; AMP; L-Methionine; PAN; D-Glucose; Phosphate; L-Aspartate; L-Cysteine; GMP.

Boundary reactions, cytosol_0, both ways: Biomass.